Lysine biosynthesis in Brevibacterium mcbrellneri ATCC 49030
Subsystem of 585530.3 (emmamglass/ProbioticsAndWomensHealth), a genome-scale metabolic model of Brevibacterium mcbrellneri ATCC 49030. It holds 10 reactions and 18 genes.
The model file names no subsystems; reactions are grouped by the subsystem or pathway that their identifiers have in BiGG, VMH, KEGG or MetaCyc, so a group may be only a fragment of its pathway.
Gene identifiers with a prefix, such as sti:Sthe_2225, appear to be sequence matches in KEGG and can belong to other species.

1. 2-Aminoadipic Aminotransferase (rxn17384_c), EC 2.6.1.39
   2-Oxoglutarate + L-2-Aminoadipate ⇌ L-Glutamate + 2-Oxoadipate  (cytosol)
   Genes: sti:Sthe_2225 or arq:BWQ92_11055 or bri:FDF13_02590

2. N-Succinyl-L-2,6-Diaminoheptanedioate:2-Oxoglutarate Amino-Transferase (rxn03087_c), EC 2.6.1.17
   2-Oxoglutarate + N-Succinyl-L-2,6-diaminopimelate ⇌ N-Succinyl-L-2-amino-6-oxopimelate + L-Glutamate  (cytosol)
   Genes: bri:FDF13_13210 or blut:EW640_04945

3. Succinyl-Coa:2,3,4,5-Tetrahydropyridine-2,6-Dicarboxylate N-Succinyltransferase (rxn03031_c), EC 2.3.1.117
   tetrahydrodipicolinate + H2O + Succinyl-CoA ⇌ N-Succinyl-L-2-amino-6-oxopimelate + CoA  (cytosol)
   Genes: bly:A2T55_07875

4. N-Succinyl-LL-2,6-diaminoheptanedioate amidohydrolase (rxn01973_c), EC 3.5.1.18
   N-Succinyl-L-2,6-diaminopimelate + H2O ⇌ Succinate + LL-2,6-Diaminopimelate  (cytosol)
   Genes: amyc:CU254_17075 or psub:Pelsub_P2781 or bly:A2T55_07880 or sik:K710_1617

5. DAPE (rxn27789_c), EC 5.1.1.7
   LL-2,6-Diaminopimelate ⇌ meso-2,6-Diaminopimelate  (cytosol)
   Genes: blut:EW640_01175

6. DAP-decarboxylase (rxn27788_c), EC 4.1.1.20
   H+ + meso-2,6-Diaminopimelate → L-Lysine + CO2  (cytosol)
   Genes: caer:CSV91_01285 or bri:FDF13_09350

7. Udp-N-Acetylmuramoyl-L-Alanyl-D-Glutamate:(L)-Meso-2,6-Diaminoheptanedioate Gamma-Ligase (Adp-Forming) (rxn02011_c), EC 6.3.2.13
   UDP-N-acetylmuramoyl-L-alanyl-D-glutamate + ATP + meso-2,6-Diaminopimelate → UDP-N-acetylmuramoyl-L-alanyl-D-gamma-glutamyl-meso-2-6-diaminopimelate + ADP + Phosphate + H+  (cytosol)
   Genes: blut:EW640_01940 or smur:BWP33_05770

8. UDP-N-acetylmuramoyl-L-alanyl-D-glutamyl-meso-2,6-diaminopimeloyl-D-alanyl-D-alanine synthetase (rxn13914_c), EC 6.3.2.10, 6.3.2.15
   UDP-N-acetylmuramoyl-L-alanyl-D-gamma-glutamyl-meso-2-6-diaminopimelate + ATP + Ala-Ala ⇌ ADP + Phosphate + H+ + UDP-N-acetylmuramoyl-L-alanyl-D-glutamyl-6-carboxy-L-lysyl-D-alanyl- D-alanine  (cytosol)
   Genes: net:Neut_0907 or blut:EW640_01945

9. (S)-2,3,4,5-tetrahydropyridine-2,6-dicarboxylate:NAD(P)+ oxidoreductase (rxn27816_c), EC 1.3.1.26
   NAD + tetrahydrodipicolinate ⇌ Dihydrodipicolinate + NADH + H+  (cytosol)
   Genes: bri:FDF13_13475

10. (S)-2,3,4,5-tetrahydropyridine-2,6-dicarboxylate:NAD(P)+ oxidoreductase (rxn27815_c), EC 1.3.1.26
   NADP + tetrahydrodipicolinate ⇌ NADPH + H+ + Dihydrodipicolinate  (cytosol)
   Genes: bri:FDF13_13475